One subsystem of SRR9206030.asm1 (Gibbons-Lab/2021_microbiome_course_data), a genome-scale metabolic model of an organism or community that the file does not name: 17 reactions and 28 genes.
The model file names no subsystems; reactions are grouped by the subsystem or pathway that their identifiers have in BiGG, VMH, KEGG or MetaCyc, so a group may be only a fragment of its pathway.

reaction | equation | compartment | EC | gene rule | PMID
3-sulfino-alanine transaminase (irreversible) | 3-Sulfino-L-alanine + 2-Oxoglutarate + H+ <-> 3-Sulfinopyruvate + L-Glutamate | cytosol | 2.6.1.1 | k141_34_70 or k141_59_25 | -
Alanyl aminopeptidase (cys-gly) | Cys Gly + H2O -> L-Cysteine + Glycine | cytosol | 3.4.11.1, 3.4.11.2, 3.4.11.23, 3.4.13.-, 3.4.13.18 | k141_26_171 or k141_74_206 or k141_86_137 or (k141_116_39 and k141_24_75) | -
Cysteine Desulfhydrase | L-Cysteine + H2O -> Hydrogen sulfide + Ammonium + Pyruvate | cytosol | 4.4.1.1, 4.4.1.28, 4.4.1.8 | k141_112_101 or k141_19_12 or k141_27_250 or k141_34_83 or k141_74_86 | -
Cysteine synthase | O-Acetyl-L-serine + Hydrogen sulfide -> Acetate + L-Cysteine + H+ | cytosol | 2.5.1.47, 2.5.1.65 | k141_27_250 or k141_81_227 or k141_89_9 | -
Cysteine desulfurase | L-Cysteine <-> L-Alanine + Sulfur | cytosol | - | k141_120_102 | -
Cysteine transaminase | 2-Oxoglutarate + L-Cysteine -> L-Glutamate + Mercaptopyruvate | cytosol | 2.6.1.1, 2.6.1.3 | k141_34_70 or k141_59_25 or k141_73_92 | -
Cysteine synthase | O-Acetyl-L-serine + Hydrogen sulfide -> Acetate + L-Cysteine + H+ | cytosol | 2.5.1.47, 2.5.1.65 | k141_81_227 | -
ASPA2 | 3-Sulfino-L-alanine + 2-Oxoglutarate + H+ -> 3-Sulfinopyruvate + L-Glutamate | cytosol | - | k141_59_25 | -
Sulfate adenyltransferase | ATP + GTP + H2O + Sulfate -> Adenosine 5'-phosphosulfate + GDP + Phosphate + Diphosphate | cytosol | 2.7.7.4 | k141_76_69 and k141_76_70 | -
Adenylyl-sulfate kinase | Adenosine 5'-phosphosulfate + ATP -> ADP + H+ + 3'-Phosphoadenylyl sulfate | cytosol | 2.7.1.25 | k141_76_68 or k141_76_70 or (k141_76_69 and k141_76_70) | -
Phosphoadenylyl-sulfate reductase (thioredoxin) | 3'-Phosphoadenylyl sulfate + Reduced thioredoxin -> 2 H+ + Adenosine 3',5'-bisphosphate + Sulfite + Oxidized thioredoxin | cytosol | 1.8.4.8 | k141_121_112 or k141_27_145 or k141_70_271 | -
3',5'-bisphosphate nucleotidase | H2O + Adenosine 3',5'-bisphosphate -> AMP + Phosphate | cytosol | 3.1.3.7, 3.1.3.97 | k141_76_66 | -
Sulfite reductase (NADPH2) | 5 H+ + 3 NADPH + Sulfite -> 3 H2O + Hydrogen sulfide + 3 NADP+ | cytosol | 1.8.1.2 | k141_26_118 or k141_86_12 | -
Serine O-acetyltransferase | Acetyl-CoA + L-Serine <-> O-Acetyl-L-serine + CoA | cytosol | 2.3.1.30 | k141_17_118 or k141_81_14 | -
Cysteine synthase  Thiosulfate | O-Acetyl-L-serine + Reduced thioredoxin + Thiosulfate -> Acetate + L-Cysteine + H+ + Sulfite + Oxidized thioredoxin | cytosol | 2.5.1.47, 2.5.1.49, 4.2.99.8 | k141_27_250 or k141_81_227 | -
O-acetyl-L-serine sulfhydrylase | O-Acetyl-L-serine + Thiosulfate -> Acetate + S-Sulfo-L-cysteine | cytosol | 2.5.1.47 | k141_20_19 or k141_81_227 | -
S-sulfo-L-cysteine sulfite lyase | 2 Reduced glutathione + S-Sulfo-L-cysteine -> L-Cysteine + Oxidized glutathione + H+ + Sulfite | cytosol | - | - | -

Subsystem: Cysteine Metabolism